Purine synthesis in Mus musculus
Subsystem of Mus musculus (SchroederLabWSU/ecMMU1868-TPS), a genome-scale metabolic model of Mus musculus. It holds 21 reactions and 9 genes.

1. Adenosine kinase
   Adenosine + GTP → AMP + GDP + H+  (cytoplasm)

2. Adenosine kinase
   Adenosine + Deoxyguanosine-5'-Triphosphate → AMP + Deoxyguanosine-5'-Diphosphate + H+  (cytoplasm)

3. Glutamine phosphoribosyldiphosphate amidotransferase, EC 2.4.2.14
   L-Glutamine + H2O + 5-Phospho-Alpha-D-Ribose 1-Diphosphate → L-Glutamate + Diphosphate + 5-Phospho-Beta-D-Ribosylamine  (cytoplasm)
   Genes: Ppat

4. Phosphoribosylglycinamide synthase, EC 6.3.4.13
   ATP + Glycine + 5-Phospho-Beta-D-Ribosylamine → ADP + N1-(5-Phospho-D-Ribosyl)Glycinamide + H+ + Orthophosphate  (cytoplasm)
   Genes: Gart

5. Phosphoribosylglycinamide formyltransferase, EC 2.1.2.2
   10-Formyltetrahydrofolate + N1-(5-Phospho-D-Ribosyl)Glycinamide → N2-Formyl-N1-(5-Phospho-D-Ribosyl)Glycinamide + H+ + 5,6,7,8-Tetrahydrofolate  (cytoplasm)
   Genes: Gart

6. Phosphoribosylglycinamide formyltransferase (reversible), EC 2.1.2.2
   N2-Formyl-N1-(5-Phospho-D-Ribosyl)Glycinamide + H+ + 5,6,7,8-Tetrahydrofolate → 10-Formyltetrahydrofolate + N1-(5-Phospho-D-Ribosyl)Glycinamide  (cytoplasm)
   Genes: Gart

7. Phosphoribosylaminoimidazolecarboxamide formyltransferase, EC 2.1.2.3
   10-Formyltetrahydrofolate + 5-Amino-1-(5-Phospho-D-Ribosyl)Imidazole-4-Carboxamide → 5-Formamido-1-(5-Phospho-D-Ribosyl)Imidazole-4-Carboxamide + 5,6,7,8-Tetrahydrofolate  (cytoplasm)
   Genes: Atic

8. Phosphoribosylaminoimidazolecarboxamide formyltransferase (reversible), EC 2.1.2.3
   5-Formamido-1-(5-Phospho-D-Ribosyl)Imidazole-4-Carboxamide + 5,6,7,8-Tetrahydrofolate → 10-Formyltetrahydrofolate + 5-Amino-1-(5-Phospho-D-Ribosyl)Imidazole-4-Carboxamide  (cytoplasm)
   Genes: Atic

9. IMP cyclohydrolase (reversible), EC 2.1.2.3, 3.5.4.10
   5-Formamido-1-(5-Phospho-D-Ribosyl)Imidazole-4-Carboxamide → H2O + Inosine-5'-Monophosphate  (cytoplasm)
   Genes: Atic

10. IMP cyclohydrolase, EC 2.1.2.3, 3.5.4.10
   H2O + Inosine-5'-Monophosphate → 5-Formamido-1-(5-Phospho-D-Ribosyl)Imidazole-4-Carboxamide  (cytoplasm)
   Genes: Atic

11. Phosphoribosylformylglycinamidine synthase, EC 6.3.5.3
   ATP + N2-Formyl-N1-(5-Phospho-D-Ribosyl)Glycinamide + L-Glutamine + H2O → ADP + 2-(Formamido)-N1-(5-Phospho-D-Ribosyl)Acetamidine + L-Glutamate + H+ + Orthophosphate  (cytoplasm)
   Genes: Pfas

12. Phosphoribosylaminoimidazole synthase, EC 6.3.3.1
   ATP + 2-(Formamido)-N1-(5-Phospho-D-Ribosyl)Acetamidine → ADP + 5-Amino-1-(5-Phospho-D-Ribosyl)Imidazole + 2 H+ + Orthophosphate  (cytoplasm)
   Genes: Gart

13. Phosphoribosylaminoimidazole carboxylase, EC 4.1.1.21
   5-Amino-1-(5-Phospho-D-Ribosyl)Imidazole + CO2 → 5-Amino-1-(5-Phospho-D-Ribosyl)Imidazole-4-Carboxylate + H+  (cytoplasm)
   Genes: Paics

14. Phosphoribosylaminoimidazole carboxylase (reversible), EC 4.1.1.21
   5-Amino-1-(5-Phospho-D-Ribosyl)Imidazole-4-Carboxylate + H+ → 5-Amino-1-(5-Phospho-D-Ribosyl)Imidazole + CO2  (cytoplasm)
   Genes: Paics

15. Phosphoribosylaminoimidazolesuccinocarboxamide synthase, EC 6.3.2.6
   5-Amino-1-(5-Phospho-D-Ribosyl)Imidazole-4-Carboxylate + L-Aspartate + ATP → (S)-2-[5-Amino-1-(5-Phospho-D-Ribosyl)Imidazole-4-Carboxamido]Succinate + ADP + H+ + Orthophosphate  (cytoplasm)
   Genes: Paics

16. Adenylosuccinate lyase, EC 4.3.2.2
   (S)-2-[5-Amino-1-(5-Phospho-D-Ribosyl)Imidazole-4-Carboxamido]Succinate → 5-Amino-1-(5-Phospho-D-Ribosyl)Imidazole-4-Carboxamide + Fumarate  (cytoplasm)
   Genes: Adsl

17. Insosine kinase, EC 2.7.1.73
   ATP + Inosine → ADP + H+ + Inosine-5'-Monophosphate  (cytoplasm)

18. Uridine kinase (GTP:Uridine), EC 2.7.1.48
   GTP + Uridine → GDP + H+ + Uridine-5'-Monophosphate  (cytoplasm)
   Genes: Uck1

19. Uridine kinase (GTP:Uridine), EC 2.7.1.48
   GTP + Uridine → GDP + H+ + Uridine-5'-Monophosphate  (cytoplasm)
   Genes: Uck2

20. Uridine kinase (GTP:Uridine), EC 2.7.1.48
   GTP + Uridine → GDP + H+ + Uridine-5'-Monophosphate  (cytoplasm)
   Genes: Uckl1

21. Xanthine phosphoribosyltransferase, EC 2.4.2.22, 2.4.2.8
   5-Phospho-Alpha-D-Ribose 1-Diphosphate + Xanthine → Diphosphate + Xanthylic Acid  (cytoplasm)